A KEGG organism pathway
Organism: Salmonella enterica subsp. enterica serovar Typhimurium 138736 (Prokaryotes > Bacteria > Enterobacteria > Salmonella)
The steps and any description are KEGG's general ones. This genome's genes are matched to them by orthology.

Reactions:
  L-Tyrosine => L-Tyrosyl-tRNA(Tyr). ATP + L-Tyrosine + tRNA(Tyr) <=> AMP + Diphosphate + L-Tyrosyl-tRNA(Tyr) (R02918, EC 6.1.1.1). Catalysed by tyrosyl-tRNA synthetase: CY43_07375.
  L-Alanine => L-Alanyl-tRNA. ATP + L-Alanine + tRNA(Ala) <=> AMP + Diphosphate + L-Alanyl-tRNA (R03038, EC 6.1.1.7). Catalysed by alanyl-tRNA synthetase: CY43_14775.
  L-Arginine => L-Arginyl-tRNA(Arg). ATP + L-Arginine + tRNA(Arg) <=> AMP + Diphosphate + L-Arginyl-tRNA(Arg) (R03646, EC 6.1.1.19). Catalysed by arginyl-tRNA synthetase: CY43_10070.
  L-Asparagine => L-Asparaginyl-tRNA(Asn). ATP + L-Asparagine + tRNA(Asn) <=> AMP + Diphosphate + L-Asparaginyl-tRNA(Asn) (R03648, EC 6.1.1.22). Catalysed by asparaginyl-tRNA synthetase: CY43_05110.
  L-Cysteine => L-Cysteinyl-tRNA(Cys). ATP + L-Cysteine + tRNA(Cys) <=> AMP + Diphosphate + L-Cysteinyl-tRNA(Cys) (R03650, EC 6.1.1.16). Catalysed by cysteinyl-tRNA synthetase: cysS (CY43_02970).
  L-Glutamine => Glutaminyl-tRNA. ATP + L-Glutamine + tRNA(Gln) <=> AMP + Diphosphate + Glutaminyl-tRNA (R03652, EC 6.1.1.18). Catalysed by glutaminyl-tRNA synthetase: CY43_03720.
  Glycine => Glycyl-tRNA(Gly). ATP + Glycine + tRNA(Gly) <=> AMP + Diphosphate + Glycyl-tRNA(Gly) (R03654, EC 6.1.1.14). Catalysed by glycyl-tRNA synthetase alpha chain: CY43_18975; glycyl-tRNA synthetase beta chain: CY43_18970.
  L-Histidine => L-Histidyl-tRNA(His). ATP + L-Histidine + tRNA(His) <=> AMP + Diphosphate + L-Histidyl-tRNA(His) (R03655, EC 6.1.1.21). Catalysed by histidyl-tRNA synthetase: hisS (CY43_13460).
  L-Isoleucine => L-Isoleucyl-tRNA(Ile). ATP + L-Isoleucine + tRNA(Ile) <=> AMP + Diphosphate + L-Isoleucyl-tRNA(Ile) (R03656, EC 6.1.1.5). Catalysed by isoleucyl-tRNA synthetase: ileS (CY43_00225).
  L-Leucine => L-Leucyl-tRNA. ATP + L-Leucine + tRNA(Leu) <=> AMP + Diphosphate + L-Leucyl-tRNA (R03657, EC 6.1.1.4). Catalysed by leucyl-tRNA synthetase: leuS (CY43_03530).
  L-Lysine => L-Lysyl-tRNA. ATP + L-Lysine + tRNA(Lys) <=> AMP + Diphosphate + L-Lysyl-tRNA (R03658, EC 6.1.1.6). Catalysed by lysyl-tRNA synthetase, class II: lysS (CY43_15850).
  L-Methionine => L-Methionyl-tRNA. ATP + L-Methionine + tRNA(Met) <=> AMP + Diphosphate + L-Methionyl-tRNA (R03659, EC 6.1.1.10). Catalysed by methionyl-tRNA synthetase: metG (CY43_11595).
  L-Methionyl-tRNA + 10-Formyltetrahydrofolate <=> Tetrahydrofolate + N-Formylmethionyl-tRNA (R03940, EC 2.1.2.9). Catalysed by methionyl-tRNA formyltransferase: fmt (CY43_17740).
  L-Phenylalanine => L-Phenylalanyl-tRNA(Phe). ATP + L-Phenylalanine + tRNA(Phe) <=> AMP + Diphosphate + L-Phenylalanyl-tRNA(Phe) (R03660, EC 6.1.1.20). Catalysed by phenylalanyl-tRNA synthetase alpha chain: CY43_06805; phenylalanyl-tRNA synthetase beta chain: pheT (CY43_06810).
  L-Proline => L-Prolyl-tRNA(Pro). ATP + L-Proline + tRNA(Pro) <=> AMP + Diphosphate + L-Prolyl-tRNA(Pro) (R03661, EC 6.1.1.15). Catalysed by prolyl-tRNA synthetase: CY43_01215.
  L-Serine => L-Seryl-tRNA(Ser). ATP + L-Serine + tRNA(Ser) <=> AMP + Diphosphate + L-Seryl-tRNA(Ser) (R03662, EC 6.1.1.11). Catalysed by seryl-tRNA synthetase: CY43_04930.
  L-Threonine => L-Threonyl-tRNA(Thr). ATP + L-Threonine + tRNA(Thr) <=> AMP + Diphosphate + L-Threonyl-tRNA(Thr) (R03663, EC 6.1.1.3). Catalysed by threonyl-tRNA synthetase: thrS (CY43_06785).
  L-Tryptophan => L-Tryptophanyl-tRNA(Trp). ATP + L-Tryptophan + tRNA(Trp) <=> AMP + Diphosphate + L-Tryptophanyl-tRNA(Trp) (R03664, EC 6.1.1.2). Catalysed by tryptophanyl-tRNA synthetase: CY43_18100, CY43_23475.
  L-Valine => L-Valyl-tRNA(Val). ATP + L-Valine + tRNA(Val) <=> AMP + Diphosphate + L-Valyl-tRNA(Val) (R03665, EC 6.1.1.9). Catalysed by valyl-tRNA synthetase: CY43_23305.
  L-Aspartate => L-Aspartyl-tRNA(Asp). tRNA(Asp) + L-Aspartate + ATP <=> L-Aspartyl-tRNA(Asp) + Diphosphate + AMP (R05577, EC 6.1.1.12). Catalysed by aspartyl-tRNA synthetase: CY43_10030.
  L-Glutamate => L-Glutamyl-tRNA(Glu). tRNA(Glu) + L-Glutamate + ATP <=> L-Glutamyl-tRNA(Glu) + Diphosphate + AMP (R05578, EC 6.1.1.17). Catalysed by glutamyl-tRNA synthetase: gltX (CY43_12920).
  L-Serine => L-Seryl-tRNA(Sec). ATP + L-Serine + tRNA(Sec) <=> AMP + Diphosphate + L-Seryl-tRNA(Sec) (R08218, EC 6.1.1.11). Catalysed by seryl-tRNA synthetase: CY43_04930.
  L-Seryl-tRNA(Sec) => L-Selenocysteinyl-tRNA(Sec). L-Seryl-tRNA(Sec) + Selenophosphoric acid <=> L-Selenocysteinyl-tRNA(Sec) + Orthophosphate (R08219, EC 2.9.1.1). Catalysed by L-seryl-tRNA(Ser) seleniumtransferase: CY43_19115, CY43_23160.

Other genes on the map:
  CY43_01260: tRNA-Ala [K14218]
  CY43_12900: tRNA-Ala [K14218]
  CY43_12905: tRNA-Ala [K14218]
  CY43_20870: tRNA-Ala [K14218]
  CY43_21600: tRNA-Ala [K14218]
  CY43_03050: tRNA-Arg [K14219]
  CY43_06350: tRNA-Arg [K14219]
  CY43_06425: tRNA-Arg [K14219]
  CY43_12805: tRNA-Arg [K14219]
  CY43_14745: tRNA-Arg [K14219]
  CY43_14750: tRNA-Arg [K14219]
  CY43_14755: tRNA-Arg [K14219]
  CY43_14760: tRNA-Arg [K14219]
  CY43_20580: tRNA-Arg [K14219]
  CY43_10810: tRNA-Asn [K14220]
  CY43_10825: tRNA-Asn [K14220]
  CY43_10875: tRNA-Asn [K14220]
  CY43_10885: tRNA-Asn [K14220]
  CY43_01275: tRNA-Asp [K14221]
  CY43_01330: tRNA-Asp [K14221]
  CY43_20405: tRNA-Asp [K14221]
  CY43_10240: tRNA-Cys [K14222]
  CY43_03655: tRNA-Gln [K14223]
  CY43_03660: tRNA-Gln [K14223]
  CY43_03670: tRNA-Gln [K14223]
  CY43_03675: tRNA-Gln [K14223]
  CY43_14155: tRNA-Glu [K14224]
  CY43_17685: tRNA-Glu [K14224]
  CY43_20390: tRNA-Glu [K14224]
  CY43_21810: tRNA-Glu [K14224]
  CY43_10245: tRNA-Gly [K14225]
  CY43_15835: tRNA-Gly [K14225]
  CY43_21640: tRNA-Gly [K14225]
  CY43_22695: tRNA-Gly [K14225]
  CY43_22700: tRNA-Gly [K14225]
  CY43_22705: tRNA-Gly [K14225]
  CY43_20585: tRNA-His [K14226]
  CY43_01255: tRNA-Ile [K14227]
  CY43_20865: tRNA-Ile [K14227]
  CY43_21595: tRNA-Ile [K14227]
  CY43_03680: tRNA-Leu [K14228]
  CY43_10235: tRNA-Leu [K14228]
  CY43_17140: tRNA-Leu [K14228]
  CY43_20590: tRNA-Leu [K14228]
  CY43_23365: tRNA-Leu [K14228]
  CY43_23695: tRNA-Leu [K14228]
  CY43_23700: tRNA-Leu [K14228]
  CY43_23705: tRNA-Leu [K14228]
  CY43_04055: tRNA-Lys [K14229]
  CY43_04065: tRNA-Lys [K14229]
  CY43_04070: tRNA-Lys [K14229]
  CY43_04075: tRNA-Lys [K14229]
  CY43_12940: tRNA-Lys [K14229]
  CY43_03665: tRNA-Met [K14230]
  CY43_03685: tRNA-Met [K14230]
  CY43_15590: tRNA-Met [K14230]
  CY43_15595: tRNA-Met [K14230]
  CY43_16750: tRNA-Met [K14230]
  CY43_17125: tRNA-Met [K14230]
  CY43_16245: tRNA-Phe [K14231]
  CY43_22540: tRNA-Phe [K14231]
  CY43_11970: tRNA-Pro [K14232]
  CY43_18870: tRNA-Pro [K14232]
  CY43_20595: tRNA-Pro [K14232]
  CY43_04865: tRNA-Ser [K14233]
  CY43_05555: tRNA-Ser [K14233]
  CY43_05785: tRNA-Ser [K14233]
  CY43_10800: tRNA-Ser [K14233]
  CY43_14765: tRNA-Ser [K14233]
  CY43_01635: tRNA-Thr [K14234]
  CY43_17670: tRNA-Thr [K14234]
  CY43_21630: tRNA-Thr [K14234]
  CY43_21645: tRNA-Thr [K14234]
  CY43_20410: tRNA-Trp [K14235]
  CY43_08975: tRNA-Tyr [K14236]
  CY43_08980: tRNA-Tyr [K14236]
  CY43_21635: tRNA-Tyr [K14236]
  CY43_04060: tRNA-Val [K14237]
  CY43_07240: tRNA-Val [K14237]
  CY43_07245: tRNA-Val [K14237]
  CY43_12925: tRNA-Val [K14237]
  CY43_12930: tRNA-Val [K14237]
  CY43_12935: tRNA-Val [K14237]
  CY43_19460: tRNA-Sec [K14238]

This pathway is Aminoacyl-tRNA biosynthesis - Salmonella enterica subsp. enterica serovar Typhimurium 138736.
KEGG pathway seni00970
Class: Genetic Information Processing > Translation
